Nicotinate and nicotinamide metabolism in Klebsiella variicola (strain At-22)
Subsystem of Path2Models BMID000000141121, a genome-scale metabolic model of Klebsiella variicola (strain At-22). It holds 20 reactions and 31 genes.
The model assigns no subsystems; reactions are grouped by the KEGG pathway of their KEGG reaction, so a group may be only a fragment of its pathway. Arrows are two-way because the pipeline did not curate directions.

- H(+) + hydrogen peroxide + Iminoaspartate <=> dioxygen + L-aspartate(1-) in the intracellular. L-aspartate:oxygen oxidoreductase (EC 1.4.3.16), encoded by Kvar_1164 or MetaCyc_GHXG_1190_MONOMER.
- H(+) + H(+) + Iminoaspartate + NADPH <=> L-aspartate(1-) + NADP(+) in the intracellular. L-aspartate:NADP+ oxidoreductase (deaminating) (EC 1.4.1.21), encoded by Kvar_1164.
- H(+) + H(+) + NADH(2-) + Iminoaspartate <=> L-aspartate(1-) + NAD(+) in the intracellular. L-aspartate:NAD+ oxidoreductase (deaminating) (EC 1.4.1.21), encoded by Kvar_1164.
- H(+) + diphosphate(3-) + AMP + NAD(+) <=> NH4(+) + ATP + deamido-NAD(2-) in the intracellular. deamido-NAD+:ammonia ligase (AMP-forming) (EC 6.3.1.5, 6.3.5.1), encoded by Kvar_3086 or MetaCyc_GHXG_3133_MONOMER.
- H2O + deamido-NAD(2-) <=> 2 H(+) + AMP + nicotinate beta-D-ribonucleotide in the intracellular. Deamino-NAD+ nucleotidohydrolase (EC 3.6.1.22, 3.6.1.9), encoded by Kvar_4864.
- 2 H(+) + 5-phosphoribosyl diphosphate + quinolinate(2-) <=> diphosphate(3-) + CO(2) + nicotinate beta-D-ribonucleotide in the intracellular. Nicotinate-nucleotide:pyrophosphate phosphoribosyltransferase (carboxylating) (EC 2.4.2.19), encoded by Kvar_4271 or MetaCyc_GHXG_4345_MONOMER.
- nicotinate beta-D-ribonucleotide + H2O <=> beta-D-ribosylnicotinate + phosphate in the intracellular. Nicotinate D-ribonucleotide phosphohydrolase (EC 3.1.3.5), encoded by Kvar_0959 or Kvar_1372 or Kvar_3920 or Kvar_4420.
- H(+) + nicotinate + alpha-D-ribose 1-phosphate(2-) <=> beta-D-ribosylnicotinate + phosphate in the intracellular. Nicotinate D-ribonucleoside:orthophosphate ribosyltransferase (EC 2.4.2.1), encoded by Kvar_4411.
- H(+) + nicotinate beta-D-ribonucleotide + ATP <=> diphosphate(3-) + deamido-NAD(2-) in the intracellular. ATP:nicotinamide-nucleotide adenylyltransferase (EC 2.7.7.1, 2.7.7.18), encoded by Kvar_3695 or MetaCyc_GHXG_3759_MONOMER.
- H2O + ATP + deamido-NAD(2-) + L-glutamine zwitterion <=> H(+) + diphosphate(3-) + AMP + NAD(+) + L-glutamate in the intracellular. Deamido-NAD+:L-glutamine amido-ligase (AMP-forming) (EC 6.3.1.5, 6.3.5.1), encoded by Kvar_3086.
- H2O + NAD(+) <=> 2 H(+) + AMP + beta-nicotinamide D-ribonucleotide in the intracellular. NAD+ phosphohydrolase (EC 3.6.1.22, 3.6.1.9, 6.5.1.2), encoded by Kvar_4864 or MetaCyc_GHXG_4953_MONOMER.
- H(+) + ATP + beta-nicotinamide D-ribonucleotide <=> diphosphate(3-) + NAD(+) in the intracellular. ATP:nicotinamide-nucleotide adenylyltransferase (EC 2.7.7.1, 2.7.7.18), encoded by Kvar_3695.
- H(+) + NADP(+) + ADP <=> ATP + NAD(+) in the intracellular. ATP:NAD+ 2'-phosphotransferase (EC 2.7.1.23), encoded by Kvar_1129 or Kvar_2831 or Kvar_2832 or Kvar_4970 or MetaCyc_GHXG_1151_MONOMER.
- NADPH + NAD(+) <=> NADH(2-) + NADP(+) in the intracellular. NADPH:NAD+ oxidoreductase (EC 1.6.1.1, 1.6.1.2), encoded by Kvar_4970 or Kvar_2831 or Kvar_2832 or Kvar_1129 or MetaCyc_GHXG_2878_MONOMER or MetaCyc_GHXG_2879_MONOMER.
- H2O + NADP(+) <=> NAD(+) + phosphate in the intracellular. NADP+ 2'-phosphohydrolase (EC 3.1.3.-), no gene assigned.
- H(+) + nicotinate + 5-phosphoribosyl diphosphate <=> diphosphate(3-) + nicotinate beta-D-ribonucleotide in the intracellular. Nicotinate D-ribonucleotide:diphosphate phosphoribosyltransferase (EC 2.4.2.11), encoded by Kvar_3418 or MetaCyc_GHXG_3468_MONOMER.
- H2O + beta-nicotinamide D-ribonucleotide <=> beta-nicotinamide D-riboside + phosphate in the intracellular. Nicotinamide ribonucleotide phosphohydrolase (EC 3.1.3.5), encoded by Kvar_0959 or Kvar_1372 or Kvar_3920 or Kvar_4420 or MetaCyc_GHXG_1405_MONOMER.
- H(+) + nicotinamide + alpha-D-ribose 1-phosphate(2-) <=> beta-nicotinamide D-riboside + phosphate in the intracellular. N-Ribosylnicotinamide:orthophosphate ribosyltransferase (EC 2.4.2.1), encoded by Kvar_4411.
- H2O + nicotinamide <=> NH4(+) + nicotinate in the intracellular. Nicotinamide amidohydrolase (EC 3.5.1.19), encoded by Kvar_3112 or MetaCyc_GHXG_2674_MONOMER or MetaCyc_GHXG_3271_MONOMER or MetaCyc_GHXG_3159_MONOMER.
- Iminoaspartate + glycerone phosphate <=> 2 H2O + quinolinate(2-) + phosphate in the intracellular. glycerone phosphate:iminosuccinate alkyltransferase (cyclizing) (EC 2.5.1.72), encoded by Kvar_3623 or MetaCyc_GHXG_3673_MONOMER.

Genes: Kvar_4864, Kvar_1164, MetaCyc_GHXG_1190_MONOMER, Kvar_3623, MetaCyc_GHXG_3673_MONOMER, Kvar_4271, MetaCyc_GHXG_4345_MONOMER, Kvar_0959, Kvar_1372, Kvar_3920, Kvar_4420, Kvar_4411, Kvar_3695, MetaCyc_GHXG_3759_MONOMER, Kvar_3086, MetaCyc_GHXG_3133_MONOMER, Kvar_3418, MetaCyc_GHXG_3468_MONOMER, Kvar_3112, MetaCyc_GHXG_2674_MONOMER, MetaCyc_GHXG_3271_MONOMER, MetaCyc_GHXG_3159_MONOMER, MetaCyc_GHXG_4953_MONOMER, MetaCyc_GHXG_1405_MONOMER, Kvar_1129, Kvar_2831, Kvar_2832, Kvar_4970, MetaCyc_GHXG_1151_MONOMER, MetaCyc_GHXG_2878_MONOMER, MetaCyc_GHXG_2879_MONOMER